A KEGG organism pathway
Organism: Rhodococcus sp. WMMA185 (Prokaryotes > Bacteria > Actinomycetota > Rhodococcus)
Projected from a reference pathway through KEGG orthologs, so not all of it need apply to this organism.

Reactions:
* 3-Hydroxy-3-(4-methylpent-3-en-1-yl)glutaryl-CoA => 7-Methyl-3-oxo-6-octenoyl-CoA. 3-Hydroxy-3-(4-methylpent-3-en-1-yl)glutaryl-CoA <=> 7-Methyl-3-oxo-6-octenoyl-CoA + Acetate (R08090, EC 4.1.3.4). Catalysed by hydroxymethylglutaryl-CoA lyase: BFN03_14020.
* 7-Methyl-3-oxo-6-octenoyl-CoA => 5-Methylhex-4-enoyl-CoA. 7-Methyl-3-oxo-6-octenoyl-CoA + CoA <=> 5-Methylhex-4-enoyl-CoA + Acetyl-CoA (R08091, EC 2.3.1.16). Catalysed by acetyl-CoA acyltransferase: BFN03_06585.
* (2E)-5-Methylhexa-2,4-dienoyl-CoA => 3-Hydroxy-5-methylhex-4-enoyl-CoA. (2E)-5-Methylhexa-2,4-dienoyl-CoA + H2O <=> 3-Hydroxy-5-methylhex-4-enoyl-CoA (R08093, EC 4.2.1.17). Catalysed by enoyl-CoA hydratase: BFN03_11435, BFN03_17005, BFN03_05195.
* 5-Methyl-3-oxo-4-hexenoyl-CoA => 3-Methylcrotonyl-CoA. 5-Methyl-3-oxo-4-hexenoyl-CoA + CoA <=> 3-Methylcrotonyl-CoA + Acetyl-CoA (R08095, EC 2.3.1.16). Catalysed by acetyl-CoA acyltransferase: BFN03_06585.
* cis-2-Methyl-5-isopropylhexa-2,5-dienoyl-CoA => 3-Hydroxy-2,6-dimethyl-5-methylene-heptanoyl-CoA. cis-2-Methyl-5-isopropylhexa-2,5-dienoyl-CoA + H2O <=> 3-Hydroxy-2,6-dimethyl-5-methylene-heptanoyl-CoA (R06411, EC 4.2.1.17). Catalysed by enoyl-CoA hydratase: BFN03_11435, BFN03_17005, BFN03_05195.
* trans-2-Methyl-5-isopropylhexa-2,5-dienoyl-CoA => 3-Hydroxy-2,6-dimethyl-5-methylene-heptanoyl-CoA. trans-2-Methyl-5-isopropylhexa-2,5-dienoyl-CoA + H2O <=> 3-Hydroxy-2,6-dimethyl-5-methylene-heptanoyl-CoA (R06412, EC 4.2.1.17). Catalysed by enoyl-CoA hydratase: BFN03_11435, BFN03_17005, BFN03_05195.

This pathway is Pinene, camphor and geraniol degradation - Rhodococcus sp. WMMA185.
KEGG pathway rhw00907
Class: Metabolism > Metabolism of terpenoids and polyketides
